Cardiolipin Biosynthesis CL(18:0/18:0/20:3(5Z,8Z,11Z)/20:4(5Z,8Z,11Z,14Z)) (SMP0084441, PW085459)

Organism: Caenorhabditis elegans
Category: Metabolite Pathway / Metabolic

Summary:
Cardiolipin (CL) is an important component of the inner mitochondrial membrane where it constitutes about 20% of the total lipid composition. It is essential for the optimal function of numerous enzymes that are involved in mitochondrial energy metabolism (Wikipedia). Cardiolipin biosynthesis occurs mainly in the mitochondria, but there also exists an alternative synthesis route for CDP-diacylglycerol that takes place in the endoplasmic reticulum. This second route may supplement this pathway. All membrane-localized enzymes are coloured dark green in the image. First, dihydroxyacetone phosphate (or glycerone phosphate) from glycolysis is used by the cytosolic enzyme glycerol-3-phosphate dehydrogenase [NAD(+)] to synthesize sn-glycerol 3-phosphate. Second, the mitochondrial outer membrane enzyme glycerol-3-phosphate acyltransferase esterifies an acyl-group to the sn-1 position of sn-glycerol 3-phosphate to form 1-acyl-sn-glycerol 3-phosphate (lysophosphatidic acid or LPA). Third, the enzyme 1-acyl-sn-glycerol-3-phosphate acyltransferase converts LPA into phosphatidic acid (PA or 1,2-diacyl-sn-glycerol 3-phosphate) by esterifying an acyl-group to the sn-2 position of the glycerol backbone. PA is then transferred to the inner mitochondrial membrane to continue cardiolipin synthesis. Fourth, magnesium-dependent phosphatidate cytidylyltransferase catalyzes the conversion of PA into CDP-diacylglycerol. Fifth, CDP-diacylglycerol--glycerol-3-phosphate 3-phosphatidyltransferase synthesizes phosphatidylglycerophosphate (PGP). Sixth, phosphatidylglycerophosphatase and protein-tyrosine phosphatase dephosphorylates PGP to form phosphatidylglycerol (PG). Last, cardiolipin synthase catalyzes the synthesis of cardiolipin by transferring a phosphatidyl group from a second CDP-diacylglycerol to PG.

Reactions and transport:
1. NADH + Dihydroxyacetone phosphate + Hydrogen Ion => NAD + Glycerol 3-phosphate; catalysed by Glycerol-3-phosphate dehydrogenase [NAD(+)], cytoplasmic (gpdh-2)
2. Stearoyl-CoA + Glycerol 3-phosphate => Coenzyme A + LPA(18:0/0:0); catalysed by Probable glycerol-3-phosphate acyltransferase, mitochondrial (acl-6)
3. Stearoyl-CoA + LPA(18:0/0:0) => Coenzyme A + PA(18:0/18:0); catalysed by Putative 1-acyl-sn-glycerol-3-phosphate acyltransferase acl-1 (acl-1)
4. Transport: PA(18:0/18:0) [Mitochondrial Outer Membrane] => PA(18:0/18:0) [Mitochondrial Inner Membrane]
5. Cytidine triphosphate + PA(18:0/18:0) => Pyrophosphate + CDP-DG(18:0/18:0); catalysed by Phosphatidate cytidylyltransferase (cdgs-1); EC 2.7.7.41
6. CDP-DG(18:0/18:0) + Glycerol 3-phosphate => Cytidine monophosphate + PGP(18:0/18:0); catalysed by CDP-diacylglycerol--glycerol-3-phosphate 3-phosphatidyltransferase (pgs-1); EC 2.7.8.5
7. Water + PGP(18:0/18:0) => PG(18:0/18:0) + Phosphate; catalysed by Uncharacterized protein (F13D11.3)
8. PG(18:0/18:0) + CDP-DG(20:3(5Z,8Z,11Z)/20:4(5Z,8Z,11Z,14Z)) => Cytidine monophosphate + CL(18:0/18:0/20:3(5Z,8Z,11Z)/20:4(5Z,8Z,11Z,14Z)); catalysed by Probable cardiolipin synthase (CMP-forming) (crls-1)

Linked pathways:
Glycolysis via Dihydroxyacetone phosphate

Proteins:
Probable glycerol-3-phosphate dehydrogenase 2 (gpdh-2, P34517); Probable cardiolipin synthase (CMP-forming) (crls-1, O01916); Uncharacterized protein (F13D11.3, Q19388); CDP-diacylglycerol--glycerol-3-phosphate 3-phosphatidyltransferase (pgs-1, Q9BL79); Phosphatidate cytidylyltransferase (cdgs-1, P53439); Putative 1-acyl-sn-glycerol-3-phosphate acyltransferase acl-1 (acl-1, Q93841); Probable glycerol-3-phosphate acyltransferase, mitochondrial (acl-6, Q22949)

Metabolites:
CDP-DG(18:0/18:0); CDP-DG(20:3(5Z,8Z,11Z)/20:4(5Z,8Z,11Z,14Z)); CL(18:0/18:0/20:3(5Z,8Z,11Z)/20:4(5Z,8Z,11Z,14Z)); Coenzyme A; Cytidine monophosphate; Cytidine triphosphate; Dihydroxyacetone phosphate; Glycerol 3-phosphate; Hydrogen Ion; LPA(18:0/0:0); NAD; NADH; PA(18:0/18:0); PG(18:0/18:0); PGP(18:0/18:0); Phosphate; Pyrophosphate; Stearoyl-CoA; Water

References:
PMID 22409430, PMID 28978773, PMID 26121959, PMID 7906398, PMID 9851916, PMID 24449268